acetateanerobicNO3 (SBRG/MetPath): Inorganic Ion Transport and Metabolism
Organism: Escherichia coli str. K-12 substr. MG1655
112 reactions and 82 genes.

1. Silver transport out via proton antiport (AGt3)
   Silver [cytosol] + H+ [extracellular space] => H+ [cytosol] + Silver [extracellular space]
   Genes: cusC [b0572] and cusF [b0573] and cusB [b0574] and cusA [b0575]

2. Aerobactin reductase (ARBTNR1)
   2 Aerobactin + FADH2 => 2 Aerobactin minus Fe3 + FAD + 2 Fe2+ + 2 H+  (cytosol)

3. Aerobactin secretion (to periplasm) (ARBTNtpp)
   Aerobactin minus Fe3 [cytosol] + H+ [periplasm] => H+ [cytosol] + Aerobactin minus Fe3 [periplasm]

4. Iron (Fe+2) transport out via proton antiport (periplasm) (FE2t3pp)
   Fe2+ [cytosol] + H+ [periplasm] => H+ [cytosol] + Fe2+ [periplasm]
   Genes: fieF [b3915]

5. Iron (II) transport via ABC system (periplasm) (FE2abcpp)
   ATP [cytosol] + H2O [cytosol] + Fe2+ [periplasm] => ADP [cytosol] + Fe2+ [cytosol] + H+ [cytosol] + Phosphate [cytosol]
   Genes: feoB [b3409]

6. Iron (II) transport in via proton symport (periplasm) (FE2t2pp)
   Fe2+ [periplasm] + H+ [periplasm] => Fe2+ [cytosol] + H+ [cytosol]
   Genes: mntH [b2392]

7. Iron (+2) transport in via permease (no H+) (FE2tpp)
   Fe2+ [periplasm] => Fe2+ [cytosol]
   Genes: zupT [b3040]

8. Ferroxidase (FEROpp), EC 1.16.3.1
   4 Fe2+ + 4 H+ + O2 => 4 Fe3+ + 2 H2O  (periplasm)
   Genes: cueO [b0123]

9. Iron (III) transport via ABC system (periplasm to cytoplasm) (FE3abcpp), EC 3.6.3.30
   ATP [cytosol] + H2O [cytosol] + Fe3+ [periplasm] => ADP [cytosol] + Fe3+ [cytosol] + H+ [cytosol] + Phosphate [cytosol]

10. Aerobactin reductase (ARBTNR2)
   2 Aerobactin + Reduced FMN => 2 Aerobactin minus Fe3 + 2 Fe2+ + FMN + 2 H+  (cytosol)

11. Aerobactin reductase (ARBTNR3)
   2 Aerobactin + Reduced riboflavin => 2 Aerobactin minus Fe3 + 2 Fe2+ + 2 H+ + Riboflavin  (cytosol)

12. Aerobactin Fe-loading reaction (spontaneous) (ARBTNexs)
   Aerobactin minus Fe3 + Fe3+ => Aerobactin  (extracellular space)
   Genes: none (spontaneous)

13. Calcium (Ca+2) transport out via proton antiport (periplasm) (CA2t3pp)
   Calcium [cytosol] + H+ [periplasm] => H+ [cytosol] + Calcium [periplasm]
   Genes: chaA [b1216]

14. Calcium / sodium antiporter (1:1) (CAt6pp)
   Calcium [cytosol] + Sodium [periplasm] <=> Sodium [cytosol] + Calcium [periplasm]
   Genes: yrbG [b3196]

15. Chloride transport out via proton antiport (2:1) (periplasm) (CLt3_2pp)
   H+ [cytosol] + 2 Chloride [periplasm] => 2 Chloride [cytosol] + H+ [periplasm]
   Genes: clcA [b0155] or clcB [b1592]

16. Coprogen(Fe(III)) reductase (CPGNR1)
   2 Coprogen + FADH2 => 2 Coprogen unloaded (no Fe(III)) + FAD + 2 Fe2+ + 2 H+  (cytosol)

17. Coprogen unloaded secretion (CPGNUtpp)
   Coprogen unloaded (no Fe(III)) [cytosol] + H+ [periplasm] => H+ [cytosol] + Coprogen unloaded (no Fe(III)) [periplasm]

18. Coprogen unloaded secretion (extracellular) (CPGNUtex)
   Coprogen unloaded (no Fe(III)) [periplasm] + H+ [periplasm] => H+ [cytosol] + Coprogen unloaded (no Fe(III)) [extracellular space]

19. Coprogen Fe-loading reaction (spontaneaous) (CPGNexs)
   Coprogen unloaded (no Fe(III)) + Fe3+ => Coprogen  (extracellular space)
   Genes: none (spontaneous)

20. Coprogen(Fe(III)) reductase (CPGNR2)
   2 Coprogen + Reduced FMN => 2 Coprogen unloaded (no Fe(III)) + 2 Fe2+ + FMN + 2 H+  (cytosol)

21. Coprogen(Fe(III)) reductase (CPGNR3)
   2 Coprogen + Reduced riboflavin => 2 Coprogen unloaded (no Fe(III)) + 2 Fe2+ + 2 H+ + Riboflavin  (cytosol)

22. Copper (Cu +1) ABC transporter (periplasm) (CU1abcpp), EC 3.6.3.54
   ATP [cytosol] + Cu+ [cytosol] + H2O [cytosol] => ADP [cytosol] + H+ [cytosol] + Phosphate [cytosol] + Cu+ [periplasm]
   Genes: copA [b0484]

23. Cuprous Oxidase (Cu+1) (CU1Opp), EC 1.16.3
   4 Cu+ + 4 H+ + O2 => 4 Cu2+ + 2 H2O  (periplasm)
   Genes: cueO [b0123]

24. Copper transport in via permease (no H+) (CU2tpp)
   Cu2+ [periplasm] => Cu2+ [cytosol]
   Genes: zupT [b3040]

25. Copper (Cu+2) ABC transporter (periplasm) (CU2abcpp), EC 3.6.3, 3.6.3.4
   ATP [cytosol] + Cu2+ [cytosol] + H2O [cytosol] => ADP [cytosol] + H+ [cytosol] + Phosphate [cytosol] + Cu2+ [periplasm]
   Genes: zntA [b3469]

26. Cyanide sulfurtransferase (periplasmic) (CYANSTpp), EC 2.8.1.1
   Hydrogen cyanide + Thiosulfate => H+ + Sulfite + Thiocyanate  (periplasm)
   Genes: pspE [b1308]

27. FMNH2-dependent monooxygenase (FDMO), EC 1.14.14.5
   Reduced FMN + Isethionic acid + O2 => FMN + Glycolaldehyde + H+ + H2O + Sulfite  (cytosol)
   Genes: ssuD [b0935]

28. FMNH2-dependent monooxygenase (methanesulfonate) (FDMO2), EC 1.14.14.34, 1.14.14.5, 1.14.14.
   Reduced FMN + Methanesulfonate + O2 => Formaldehyde + FMN + H+ + H2O + Sulfite  (cytosol)
   Genes: ssuD [b0935]

29. FMNH2-dependent monooxygenase (ethanesulfonate) (FDMO3)
   Ethanesulfonate + Reduced FMN + O2 => Acetaldehyde + FMN + H+ + H2O + Sulfite  (cytosol)
   Genes: ssuD [b0935]

30. FMNH2-dependent monooxygenase (butanesulfonate) (FDMO4), EC 1.14.14.5
   Butanesulfonate + Reduced FMN + O2 => Butanal + FMN + H+ + H2O + Sulfite  (cytosol)
   Genes: ssuD [b0935]

31. FMNH2-dependent monooxygenase (sulfoacetate) (FDMO6)
   Reduced FMN + O2 + Sulfoacetate => FMN + Glyoxylate + H+ + H2O + Sulfite  (cytosol)
   Genes: ssuD [b0935]

32. Iron transport from ferric-dicitrate via ABC system (periplasm) (FE3DCITabcpp)
   ATP [cytosol] + H2O [cytosol] + Fe(III)dicitrate [periplasm] => ADP [cytosol] + 2 Citrate [cytosol] + Fe3+ [cytosol] + H+ [cytosol] + Phosphate [cytosol]
   Genes: fecB [b4290] and fecC [b4289] and fecD [b4288] and fecE [b4287]

33. Ferric 2,3-dihydroxybenzoylserine transport via ABC system (periplasm) (FE3DHBZSabcpp)
   ATP [cytosol] + H2O [cytosol] + Ferric 2,3-dihydroxybenzoylserine [periplasm] => ADP [cytosol] + Ferric 2,3-dihydroxybenzoylserine [cytosol] + H+ [cytosol] + Phosphate [cytosol]
   Genes: fepB [b0592] and fepC [b0588] and fepD [b0590] and fepG [b0589]

34. Release of Fe(III) from ferric 2,3-dihydroxybenzoylserine (FE3DHBZR)
   Ferric 2,3-dihydroxybenzoylserine => 2,3-dihydroxybenzoylserine + Fe3+  (cytosol)

35. Ferric-dicitrate transport via ABC system (periplasm) (FE3HOXabcpp)
   ATP [cytosol] + H2O [cytosol] + Fe(III)hydroxamate [periplasm] => ADP [cytosol] + Fe(III)hydroxamate [cytosol] + H+ [cytosol] + Phosphate [cytosol]
   Genes: fhuB [b0153] and fhuC [b0151] and fhuD [b0152]

36. Fe(III)hydroxamate reductase (FE3HOXR1)
   FADH2 + 2 Fe(III)hydroxamate => FAD + 2 Fe2+ + 2 Fe(III)hydoxamate, unloaded + 2 H+  (cytosol)

37. Fe(III)hydroxamate unloaded secretion (FE3HOXUtex)
   Fe(III)hydoxamate, unloaded [cytosol] + H+ [periplasm] => H+ [cytosol] + Fe(III)hydoxamate, unloaded [periplasm]

38. Fe(III)hydroxamate unloaded secretion (extracellular) (FE3HOXUtpp)
   Fe(III)hydoxamate, unloaded [periplasm] + H+ [periplasm] => H+ [cytosol] + Fe(III)hydoxamate, unloaded [extracellular space]

39. Fe(III) hydroxamate Fe-loading reaction (spontaneaous) (FE3HOXexs)
   Fe3+ + Fe(III)hydoxamate, unloaded => Fe(III)hydroxamate  (extracellular space)
   Genes: none (spontaneous)

40. Fe(III)hydroxamate reductase (FE3HOXR2)
   2 Fe(III)hydroxamate + Reduced FMN => 2 Fe2+ + 2 Fe(III)hydoxamate, unloaded + FMN + 2 H+  (cytosol)

41. Fe(III)hydroxamate reductase (FE3HOXR3)
   2 Fe(III)hydroxamate + Reduced riboflavin => 2 Fe2+ + 2 Fe(III)hydoxamate, unloaded + 2 H+ + Riboflavin  (cytosol)

42. Ferrichrome transport via ABC system (periplasm) (FECRMabcpp), EC 3.6.3.34
   ATP [cytosol] + H2O [cytosol] + Ferrichrome [periplasm] => ADP [cytosol] + Ferrichrome [cytosol] + H+ [cytosol] + Phosphate [cytosol]
   Genes: fhuB [b0153] and fhuC [b0151] and fhuD [b0152]

43. Ferrichrome reductase (FECRMR1)
   FADH2 + 2 Ferrichrome => FAD + 2 Fe2+ + 2 Ferrichrome minus Fe(III) + 2 H+  (cytosol)

44. Ferrichrome (minus Fe) secretion (to periplasm) (FECRMUtpp)
   Ferrichrome minus Fe(III) [cytosol] + H+ [periplasm] => H+ [cytosol] + Ferrichrome minus Fe(III) [periplasm]

45. Ferrichrome (minus Fe) secretion (to extracellular) (FECRMUtex)
   Ferrichrome minus Fe(III) [periplasm] + H+ [periplasm] => H+ [cytosol] + Ferrichrome minus Fe(III) [extracellular space]

46. Ferrichrome Fe(III)-loading reaction (spontaneous) (FECRMexs)
   Fe3+ + Ferrichrome minus Fe(III) => Ferrichrome  (extracellular space)
   Genes: none (spontaneous)

47. Ferrichrome reductase (FECRMR2)
   2 Ferrichrome + Reduced FMN => 2 Fe2+ + 2 Ferrichrome minus Fe(III) + FMN + 2 H+  (cytosol)

48. Ferrichrome reductase (FECRMR3)
   2 Ferrichrome + Reduced riboflavin => 2 Fe2+ + 2 Ferrichrome minus Fe(III) + 2 H+ + Riboflavin  (cytosol)

49. Fe-enterobactin transport via ABC system (periplasm) (FEENTERabcpp), EC 3.6.3.34
   ATP [cytosol] + H2O [cytosol] + Fe-enterobactin [periplasm] => ADP [cytosol] + Fe-enterobactin [cytosol] + H+ [cytosol] + Phosphate [cytosol]
   Genes: fepB [b0592] and fepC [b0588] and fepD [b0590] and fepG [b0589]

50. Enterochelin Esterase (Fe containing) (ENTERES2)
   Fe-enterobactin + 3 H2O => 3 2,3-dihydroxybenzoylserine + Fe3+ + 3 H+  (cytosol)
   Genes: fes [b0585]

51. Fe-enterobactin reduction (Fe(III)-unloading) (FEENTERR1)
   FADH2 + 2 Fe-enterobactin => 2 Enterochelin + FAD + 2 Fe2+ + 2 H+  (cytosol)

52. Enterochelin Esterase (ENTERES), EC 3.1.1
   Enterochelin + 3 H2O => 3 2,3-dihydroxybenzoylserine + 3 H+  (cytosol)
   Genes: fes [b0585]

53. Fe-enterobactin reduction (Fe(III)-unloading) (FEENTERR2)
   2 Fe-enterobactin + Reduced FMN => 2 Enterochelin + 2 Fe2+ + FMN + 2 H+  (cytosol)

54. Fe-enterobactin reduction (Fe(III)-unloading) (FEENTERR3)
   2 Fe-enterobactin + Reduced riboflavin => 2 Enterochelin + 2 Fe2+ + 2 H+ + Riboflavin  (cytosol)

55. Enterochelin transport (secretion periplasm) (FEENTERtex)
   Enterochelin [periplasm] + H+ [periplasm] => H+ [cytosol] + Enterochelin [extracellular space]
   Genes: tolC [b3035]

56. Enterobactin Fe(III) binding (spontaneous) (FEENTERexs)
   Enterochelin + Fe3+ => Fe-enterobactin  (extracellular space)
   Genes: none (spontaneous)

57. Ferroxamine transport via ABC system (periplasm) (FEOXAMabcpp)
   ATP [cytosol] + H2O [cytosol] + Ferroxamine [periplasm] => ADP [cytosol] + Ferroxamine [cytosol] + H+ [cytosol] + Phosphate [cytosol]
   Genes: fhuB [b0153] and fhuC [b0151] and fhuD [b0152]

58. Ferroxamine reductase (FEOXAMR1)
   FADH2 + 2 Ferroxamine => FAD + 2 Fe2+ + 2 Ferroxamine minus Fe(3) + 2 H+  (cytosol)
   Genes: fhuF [b4367]

59. Ferroxamine (minus Fe3) secretion (to periplasm) (FEOXAMUtpp)
   Ferroxamine minus Fe(3) [cytosol] + H+ [periplasm] => H+ [cytosol] + Ferroxamine minus Fe(3) [periplasm]

60. Ferroxamine (minus Fe3) secretion (to extracellular) (FEOXAMUtex)
   Ferroxamine minus Fe(3) [periplasm] + H+ [periplasm] => H+ [cytosol] + Ferroxamine minus Fe(3) [extracellular space]

61. Ferroxamine Fe3-loading reaction (spontaneous) (FEOXAMexs)
   Fe3+ + Ferroxamine minus Fe(3) => Ferroxamine  (extracellular space)
   Genes: none (spontaneous)

62. Ferroxamine reductase (FEOXAMR2)
   2 Ferroxamine + Reduced FMN => 2 Fe2+ + 2 Ferroxamine minus Fe(3) + FMN + 2 H+  (cytosol)
   Genes: fhuF [b4367]

63. Ferroxamine reductase (FEOXAMR3)
   2 Ferroxamine + Reduced riboflavin => 2 Fe2+ + 2 Ferroxamine minus Fe(3) + 2 H+ + Riboflavin  (cytosol)
   Genes: fhuF [b4367]

64. Hydrogen sulfide oxidation (H2SO)
   Hydrogen sulfide + 2 O2 => 2 H+ + Sulfate  (cytosol)

65. Mercury (Hg+2) ABC transporter (periplasm) (HG2abcpp)
   ATP [cytosol] + H2O [cytosol] + Hg2+ [cytosol] => ADP [cytosol] + H+ [cytosol] + Phosphate [cytosol] + Hg2+ [periplasm]
   Genes: zntA [b3469]

66. Mercury (Hg+2) transport out via proton antiport (periplasm) (HG2t3pp)
   Hg2+ [cytosol] + H+ [periplasm] => H+ [cytosol] + Hg2+ [periplasm]
   Genes: fieF [b3915]

67. Magnesium (Mg+2) transport in/out via proton antiport (periplasm) (MG2t3_2pp)
   2 H+ [cytosol] + Magnesium [periplasm] <=> Magnesium [cytosol] + 2 H+ [periplasm]

68. Magnesium (+2) transport in via diffusion (MG2tpp)
   Magnesium [periplasm] => Magnesium [cytosol]
   Genes: corA [b3816]

69. Magnesium (Mg+2) ABC transporter (ubtake, periplasm) (MG2uabcpp), EC 3.6.3.2
   ATP [cytosol] + H2O [cytosol] + Magnesium [periplasm] => ADP [cytosol] + H+ [cytosol] + Magnesium [cytosol] + Phosphate [cytosol]
   Genes: mgtA [b4242]

70. Molybdate transport via ABC system (periplasm) (MOBDabcpp), EC 3.6.3.29
   ATP [cytosol] + H2O [cytosol] + Molybdate [periplasm] => ADP [cytosol] + H+ [cytosol] + Molybdate [cytosol] + Phosphate [cytosol]
   Genes: (modA [b0763] and modB [b0764] and modC [b0765]) or (cysA [b2422] and cysU [b2424] and cysW [b2423] and sbp [b3917]) or (cysA [b2422] and cysP [b2425] and cysU [b2424] and cysW [b2423])

71. Nitrious oxide transport (diffusion) (N2Otpp)
   Nitrous oxide [periplasm] <=> Nitrous oxide [cytosol]
   Genes: none (spontaneous)

72. Sodium proton antiporter (H:NA is 1.5) (periplasm) (NAt3_1p5pp)
   2 Sodium [cytosol] + 3 H+ [periplasm] => 3 H+ [cytosol] + 2 Sodium [periplasm]
   Genes: nhaB [b1186]

73. Sodium proton antiporter (H:NA is 2) (periplasm) (NAt3_2pp)
   Sodium [cytosol] + 2 H+ [periplasm] => 2 H+ [cytosol] + Sodium [periplasm]
   Genes: nhaA [b0019]

74. Sodium transport out via proton antiport (cytoplasm to periplasm) (NAt3pp)
   Sodium [cytosol] + H+ [periplasm] => H+ [cytosol] + Sodium [periplasm]
   Genes: mdfA [b0842] or chaA [b1216]

75. Ammonia reversible transport (periplasm) (NH4tpp)
   Ammonium [periplasm] <=> Ammonium [cytosol]
   Genes: amtB [b0451] (can also be spontaneous)

76. NO transport (diffusion) (NOtpp)
   Nitric oxide [periplasm] <=> Nitric oxide [cytosol]
   Genes: none (spontaneous)

77. O2 transport via diffusion (periplasm) (O2tpp)
   O2 [periplasm] <=> O2 [cytosol]
   Genes: none (spontaneous)

78. Phosphate reversible transport via symport (periplasm) (PIt2rpp)
   H+ [periplasm] + Phosphate [periplasm] <=> H+ [cytosol] + Phosphate [cytosol]
   Genes: pitB [b2987] or pitA [b3493]

79. Phosphate transport via ABC system (uptake, periplasm) (PIuabcpp), EC 3.6.3.27
   ATP [cytosol] + H2O [cytosol] + Phosphate [periplasm] => ADP [cytosol] + H+ [cytosol] + 2 Phosphate [cytosol]
   Genes: pstA [b3726] and pstB [b3725] and pstC [b3727] and pstS [b3728]

80. Selenate transport via proton symport (periplasm) (SELtpp)
   2 H+ [periplasm] + Selenate [periplasm] => 2 H+ [cytosol] + Selenate [cytosol]
   Genes: cysA [b2422] and cysP [b2425] and cysU [b2424] and cysW [b2423]

81. Selenate reductase (SELR)
   Menaquinol 8 + Selenate => H2O + Menaquinone 8 + Selenite  (cytosol)
   Genes: ynfE [b1587] and ynfF [b1588] and ynfG [b1589] and ynfH [b1590]

82. Selenate glutathione reductase (SELGTHR)
   4 Reduced glutathione + 2 H+ + Selenite => Selenodiglutathione + Oxidized glutathione + 3 H2O  (cytosol)

83. Selenate glutathione reductase II (SELGTHR2)
   Selenodiglutathione + H+ + NADPH => Glutathiolselenolate + Reduced glutathione + NADP+  (cytosol)

84. Selenate glutathione reductase III (SELGTHR3)
   Glutathiolselenolate + NADPH => Reduced glutathione + NADP+ + Selenide  (cytosol)

85. Arsenate reductase (ASR), EC 1.20.4.1
   Arsenate + 2 Reduced glutathione => Arsenite + Oxidized glutathione + H2O  (cytosol)
   Genes: arsC [b3503] and grxB [b1064]

86. Selenite transport via proton symport (periplasm) (SLNTtpp)
   H+ [periplasm] + Selenite [periplasm] => H+ [cytosol] + Selenite [cytosol]
   Genes: cysA [b2422] and cysP [b2425] and cysU [b2424] and cysW [b2423]

87. SO2 transport via diffusion (periplasm) (SO2tpp)
   Sulfur dioxide [periplasm] <=> Sulfur dioxide [cytosol]
   Genes: none (spontaneous)

88. Sulfate transport in via proton symport (periplasm to cytoplasm) (SO4t2pp)
   H+ [periplasm] + Sulfate [periplasm] => H+ [cytosol] + Sulfate [cytosol]
   Genes: dauA [b1206]

89. Sulfate transport via ABC system (periplasm) (SULabcpp), EC 3.6.3.25
   ATP [cytosol] + H2O [cytosol] + Sulfate [periplasm] => ADP [cytosol] + H+ [cytosol] + Phosphate [cytosol] + Sulfate [cytosol]
   Genes: (cysA [b2422] and cysP [b2425] and cysU [b2424] and cysW [b2423]) or (modA [b0763] and modB [b0764] and modC [b0765]) or (cysA [b2422] and cysU [b2424] and cysW [b2423] and sbp [b3917])

90. Thiosulfate transport via ABC system (periplasm) (TSULabcpp), EC 3.6.3.25
   ATP [cytosol] + H2O [cytosol] + Thiosulfate [periplasm] => ADP [cytosol] + H+ [cytosol] + Phosphate [cytosol] + Thiosulfate [cytosol]
   Genes: (cysA [b2422] and cysP [b2425] and cysU [b2424] and cysW [b2423]) or (cysA [b2422] and cysU [b2424] and cysW [b2423] and sbp [b3917])

91. Tungstate transport via ABC system (periplasm) (TUNGSabcpp), EC 3.6.3.55
   ATP [cytosol] + H2O [cytosol] + Tungstate [periplasm] => ADP [cytosol] + H+ [cytosol] + Phosphate [cytosol] + Tungstate [cytosol]
   Genes: modA [b0763] and modB [b0764] and modC [b0765]

92. Cadmium (Cd+2) ABC transporter (periplasm) (CD2abcpp), EC 3.6.3.3, 3.6.3.46
   ATP [cytosol] + Cadmium [cytosol] + H2O [cytosol] => ADP [cytosol] + H+ [cytosol] + Phosphate [cytosol] + Cadmium [periplasm]
   Genes: zntA [b3469]

93. Cadmium (+2) transport in via permease (no H+) (CD2tpp)
   Cadmium [periplasm] => Cadmium [cytosol]
   Genes: zupT [b3040]

94. Cadmium (Cd+2) transport out via proton antiport (periplasm) (CD2t3pp)
   Cadmium [cytosol] + H+ [periplasm] => H+ [cytosol] + Cadmium [periplasm]
   Genes: fieF [b3915] or zitB [b0752]

95. Cobalt (Co+2) ABC transporter (periplasm) (COBALT2abcpp)
   ATP [cytosol] + Co2+ [cytosol] + H2O [cytosol] => ADP [cytosol] + H+ [cytosol] + Phosphate [cytosol] + Co2+ [periplasm]
   Genes: zntA [b3469]

96. Cobalt transport in via permease (no H+) (COBALT2tpp)
   Co2+ [periplasm] => Co2+ [cytosol]
   Genes: zupT [b3040] or corA [b3816]

97. Cobalt (Co+2) transport out via proton antiport (periplasm) (COBALT2t3pp)
   Co2+ [cytosol] + H+ [periplasm] => H+ [cytosol] + Co2+ [periplasm]
   Genes: zitB [b0752] or fieF [b3915]

98. Potassium ABC transporter (periplasm) (Kabcpp), EC 3.6.3.10, 3.6.3.12
   ATP [cytosol] + H2O [cytosol] + Potassium [periplasm] => ADP [cytosol] + H+ [cytosol] + Potassium [cytosol] + Phosphate [cytosol]
   Genes: (kdpA [b0698] and kdpB [b0697] and kdpC [b0696]) or (kdpA [b0698] and kdpB [b0697] and kdpC [b0696] and kdpF [b4513])

99. Potassium transport out via proton antiport (periplasm) (Kt3pp)
   Potassium [cytosol] + H+ [periplasm] => H+ [cytosol] + Potassium [periplasm]
   Genes: chaA [b1216] or mdfA [b0842] or kefB [b3350] or kefC [b0047]

100. Potassium transport in via proton symport (periplasm) (Kt2pp)
   H+ [periplasm] + Potassium [periplasm] => H+ [cytosol] + Potassium [cytosol]
   Genes: (sapD [b1291] and trkA [b3290] and trkH [b3849]) or kch [b1250] or (sapD [b1291] and trkA [b3290] and trkG [b1363]) or kup [b3747]

101. Manganese (Mn+2) transport out via proton antiport (periplasm) (MN2t3pp)
   Mn2+ [cytosol] + H+ [periplasm] => H+ [cytosol] + Mn2+ [periplasm]
   Genes: fieF [b3915] or zitB [b0752]

102. Manganese transport in via permease (no H+) (MN2tpp)
   Mn2+ [periplasm] => Mn2+ [cytosol]
   Genes: zupT [b3040]

103. Nickle (Ni+2) ABC transporter (periplasm) (NI2abcpp), EC 3.6.3.24
   ATP [cytosol] + H2O [cytosol] + Nickel [cytosol] => ADP [cytosol] + H+ [cytosol] + Phosphate [cytosol] + Nickel [periplasm]
   Genes: zntA [b3469]

104. Nickel (+2) transport in via permease (no H+) (NI2tpp)
   Nickel [periplasm] => Nickel [cytosol]
   Genes: corA [b3816]

105. Nickle (Ni+2) transport out via proton antiport (periplasm) (NI2t3pp)
   Nickel [cytosol] + H+ [periplasm] => H+ [cytosol] + Nickel [periplasm]
   Genes: fieF [b3915] or zitB [b0752]

106. Nickel transport via ABC system (uptake, periplasm) (NI2uabcpp), EC 3.6.3.24
   ATP [cytosol] + H2O [cytosol] + Nickel [periplasm] => ADP [cytosol] + H+ [cytosol] + Nickel [cytosol] + Phosphate [cytosol]
   Genes: (nikA [b3476] and nikB [b3477] and nikC [b3478] and nikD [b3479] and nikE [b3480]) or mgtA [b4242]

107. Nitrite transport in via proton symport, reversible (periplasm) (NO2t2rpp)
   H+ [periplasm] + Nitrite [periplasm] <=> H+ [cytosol] + Nitrite [cytosol]
   Genes: nirC [b3367] or narK [b1223]

108. Nitrate transport in via nitrite antiport (periplasm) (NO3t7pp)
   Nitrite [cytosol] + Nitrate [periplasm] => Nitrate [cytosol] + Nitrite [periplasm]
   Genes: narK [b1223] or narU [b1469]

109. Zinc (Zn+2) ABC transporter, efflux (periplasm) (ZN2abcpp), EC 3.6.3.5
   ATP [cytosol] + H2O [cytosol] + Zinc [cytosol] => ADP [cytosol] + H+ [cytosol] + Phosphate [cytosol] + Zinc [periplasm]
   Genes: zntA [b3469]

110. Zinc transport in via permease (no H+) (ZN2tpp)
   Zinc [periplasm] => Zinc [cytosol]
   Genes: zupT [b3040]

111. Zinc (Zn+2) transport out via proton antiport (periplasm) (ZN2t3pp)
   Zinc [cytosol] + H+ [periplasm] => H+ [cytosol] + Zinc [periplasm]
   Genes: fieF [b3915] or zitB [b0752]

112. Zinc (Zn+2) transport via ABC system (periplasm) (ZNabcpp), EC 3.6.3.5
   ATP [cytosol] + H2O [cytosol] + Zinc [periplasm] => ADP [cytosol] + H+ [cytosol] + Phosphate [cytosol] + Zinc [cytosol]
   Genes: znuA [b1857] and znuB [b1859] and znuC [b1858]

Genes: cusC, cusF, cusB, cusA, arsC, grxB, chaA, yrbG, zntA, fieF, zitB, zupT, clcA, clcB, corA, cueO, copA, pspE, fes, ssuD, feoB, mntH, fecB, fecC, fecD, fecE, fepB, fepC, fepD, fepG, fhuB, fhuC, fhuD, tolC, fhuF, kdpA, kdpB, kdpC, kdpF, sapD, trkA, trkH, kch, trkG, kup, mdfA, kefB, kefC, mgtA, modA, modB, modC, cysA, cysU, cysW, sbp, cysP, nhaB, nhaA, amtB, nikA, nikB, nikC, nikD, nikE, nirC, narK, narU, pitB, pitA, pstA, pstB, pstC, pstS, ynfE, ynfF, ynfG, ynfH, dauA, znuA, znuB, znuC